Alanine and aspartate metabolism in Porphyromonas somerae DSM 23386
Subsystem of AGORA 1.03 Porphyromonas somerae DSM 23386, a genome-scale metabolic model of Porphyromonas somerae DSM 23386. It holds 5 reactions and 6 genes.

- L-alanine <=> D-alanine in the cytosol. Alanine Racemase (EC 5.1.1.1), encoded by 1122975.3.peg.941.
- 2 D-alanine + ATP => ADP + D-Alanyl-D-alanine + H+ + phosphate in the cytosol. D-alanine--D-alanine ligase (EC 6.3.2.4), encoded by unknown gene.
- N-acetyl-L-aspartate(2-) + H2O => acetate + L-aspartate(1-) in the cytosol. N-Acetyl-L-Aspartate Amidohydrolase (EC 3.5.1.14, 3.5.1.15), encoded by g.29662.CDS.777.
- L-aspartate(1-) => Fumarate + Ammonium in the cytosol. L-aspartase (EC 4.3.1.1), encoded by 1122975.3.peg.1385 or 1122975.3.peg.1782 or 1122975.3.peg.1783.
- L-asparagine + H2O => L-aspartate(1-) + Ammonium in the cytosol. L-Asparagine Amidohydrolase / Cyanoamino Acid Metabolism / Nitrogen Metabolism Ec:3.5.1.1 Ec:3.5.1.38, encoded by 1122975.3.peg.295.